Roseibacterium-elongatum (paromita98/RECONSTRUCTION-OF-GENOME-SCALE-METABOLIC-MODEL): L-glutamate degradation II
Organism: Roseicyclus elongatus
8 reactions and 2 genes.

reaction | equation | compartment | EC | gene rule | PMID
L-Aspartate:2-oxoglutarate aminotransferase | 2-Oxoglutarate + L-Aspartate <-> L-Glutamate + Oxaloacetate | cytosol | 2.6.1.1 | NZ_CP004372_1_1245888_1247066 | -
L-Phenylalanine:2-oxoglutarate aminotransferase | 2-Oxoglutarate + L-Phenylalanine <-> L-Glutamate + Phenylpyruvate | cytosol | 2.6.1.1, 2.6.1.57, 2.6.1.27 | NZ_CP004372_1_1245888_1247066 | -
L-Tyrosine:2-oxoglutarate aminotransferase | 2-Oxoglutarate + L-Tyrosine <-> L-Glutamate + p-hydroxyphenylpyruvate | cytosol | 2.6.1.1 | NZ_CP004372_1_1245888_1247066 | -
L-Cysteine:2-oxoglutarate aminotransferase | 2-Oxoglutarate + L-Cysteine <-> L-Glutamate + Mercaptopyruvate | cytosol | 2.6.1.1 | NZ_CP004372_1_1245888_1247066 | -
L-Cysteate:2-oxoglutarate aminotransferase | 2-Oxoglutarate + L-Cysteate <-> L-Glutamate + 3-Sulfopyruvate | cytosol | 2.6.1.1 | NZ_CP004372_1_1245888_1247066 | -
3-Sulfino-L-alanine:2-oxoglutarate aminotransferase | 2-Oxoglutarate + 3-Sulfinoalanine <-> L-Glutamate + 3-Sulfinopyruvate | cytosol | 2.6.1.1 | NZ_CP004372_1_1245888_1247066 | -
L-erythro-4-Hydroxyglutamate:2-oxoglutarate aminotransferase | 2-Oxoglutarate + (2S,4R)-2-amino-4-hydroxypentanedioate <-> L-Glutamate + (2R)-2-hydroxy-4-oxopentanedioate | cytosol | 2.6.1.1 | NZ_CP004372_1_1245888_1247066 | -
L-Aspartate ammonia-lyase | L-Aspartate -> NH3 + Fumarate | cytosol | 4.3.1.1 | NZ_CP004372_1_2637787_2636396 | -